Pseudomonas_aeruginosa_PAO1_SEED_model (cdanielmachado/carveme_paper): Alanine, aspartate and glutamate metabolism
Organism: Pseudomonas aeruginosa PAO1
20 reactions and 35 genes.
The model file names no subsystems; reactions are grouped by the subsystem or pathway that their identifiers have in BiGG, VMH, KEGG or MetaCyc, so a group may be only a fragment of its pathway.

- H2O + N-Acetyl-L-aspartate <=> Acetate + L-Aspartate in the cytosol_0. N-Acetyl-L-aspartate amidohydrolase (EC 3.5.1.15), encoded by PA4918.
- H2O + O2 + L-Aspartate => NH3 + H2O2 + Oxaloacetate in the cytosol_0. L-Aspartic acid:oxygen oxidoreductase (deaminating) (EC 1.4.3.16, 1.4.3.2), encoded by nadB or nadB.
- 2-Oxoglutarate + L-Aspartate <=> L-Glutamate + Oxaloacetate in the cytosol_0. L-Aspartate:2-oxoglutarate aminotransferase (EC 2.6.1.1), encoded by phhC or PA5431 or PA1654 or PA3139 or PA2100 or PA5283.
- L-Glutamine + D-fructose-6-phosphate <=> L-Glutamate + D-Glucosamine phosphate in the cytosol_0. L glutamine D fructose 6 phosphate isomerase deaminating (EC 2.6.1.16), encoded by glmS or PA2828.
- 2 H2O + NAD + 1-Pyrroline-5-carboxylate <=> NADH + L-Glutamate + H+ in the cytosol_0. S 1 pyrroline 5 carboxylate NAD plus oxidoreductase (EC 1.5.1.12), encoded by putA.
- H2O + NAD + L-Glutamate <=> NADH + NH3 + 2-Oxoglutarate + H+ in the cytosol_0. L-Glutamate:NAD+ oxidoreductase (deaminating) (EC 1.4.1.2, 1.4.1.3, 1.4.1.4), encoded by gdhB or gdhB.
- 2-Oxoglutarate + GABA <=> L-Glutamate + 4-Oxobutanoate in the cytosol_0. 4-Aminobutanoate:2-oxoglutarate aminotransferase (EC 2.6.1.19), encoded by PA0266.
- ATP + NH3 + L-Glutamate => ADP + Phosphate + L-Glutamine + H+ in the cytosol_0. L-Glutamate:ammonia ligase (ADP-forming) (EC 6.3.1.2), encoded by (PA2040 or spuI or PA5522 or glnA or spuI or spuB or PA5508 or PA2040) or glnA.
- H2O + ATP + L-Aspartate + L-Glutamine => PPi + AMP + L-Glutamate + 2 H+ + L-Asparagine in the cytosol_0. L-aspartate:L-glutamine amido-ligase (AMP-forming) (EC 6.3.5.4), encoded by PA3459 or PA2084 or phzH.
- H2O + NADP + L-Glutamate <=> NADPH + NH3 + 2-Oxoglutarate + H+ in the cytosol_0. L-Glutamate:NADP+ oxidoreductase (deaminating) (EC 1.4.1.3, 1.4.1.4), encoded by gdhA.
- NADP + 2 L-Glutamate <=> NADPH + 2-Oxoglutarate + L-Glutamine + H+ in the cytosol_0. L-Glutamate:NADP+ oxidoreductase (transaminating) (EC 1.4.1.13), encoded by gltD and (PA4060 or gltB).
- H2O + L-Glutamine => NH3 + L-Glutamate in the cytosol_0. L-Glutamine amidohydrolase (EC 3.5.1.2, 3.5.1.38, 6.3.5.4), encoded by PA1638 or PA1638.
- L-Glutamate + H+ => CO2 + GABA in the cytosol_0. L glutamate 1 carboxy lyase 4 aminobutanoate forming (EC 4.1.1.15), encoded by speA.
- H2O + L-Asparagine => NH3 + L-Aspartate in the cytosol_0. L-Asparagine amidohydrolase (EC 3.5.1.1, 3.5.1.38), encoded by ansB.
- ATP + L-Aspartate + Citrulline <=> PPi + AMP + 2 H+ + L-Argininosuccinate in the cytosol_0. L-Citrulline:L-aspartate ligase (AMP-forming) (EC 6.3.4.5), encoded by argG or argG.
- L-Argininosuccinate <=> L-Arginine + Fumarate in the cytosol_0. 2 Nomega L argininosuccinate arginine lyase fumarate forming (EC 4.3.2.1), encoded by argH or argH.
- L-Aspartate <=> NH3 + Fumarate in the cytosol_0. L-Aspartate ammonia-lyase (EC 3.5.1.38, 4.3.1.1), encoded by PA1494 or aspA or aspA.
- H2O + NADP + 4-Oxobutanoate => NADPH + Succinate + 2 H+ in the cytosol_0. Succinate-semialdehyde:NADP+ oxidoreductase (EC 1.2.1.16, 1.2.1.79), encoded by PA5145.
- H2O + NAD + 4-Oxobutanoate => NADH + Succinate + 2 H+ in the cytosol_0. Succinate-semialdehyde:NAD+ oxidoreductase (EC 1.2.1.16, 1.2.1.24), encoded by PA5145.
- H2O + 2 ATP + CO2 + NH3 <=> 2 ADP + Phosphate + 3 H+ + Carbamoylphosphate in the cytosol_0. Carbon dioxide ammonia ligase ADP forming carbamate phosphorylating (EC 6.3.4.16, 6.3.4.16-), encoded by pyrG.

Genes: PA5145, nadB, PA3459, PA2084, phzH, argH, PA4918, glmS, PA2828, putA, gdhB, PA0266, PA2040, spuI, PA5522, glnA, spuB, PA5508, pyrG, PA1638, gdhA, phhC, PA5431, PA1654, PA3139, PA2100, PA5283, speA, argG, gltD, PA4060, gltB, ansB, PA1494, aspA